Pentose and glucuronate interconversions in Arthrobacter castelli DSM 16402
Subsystem of AGORA 1.03 Arthrobacter castelli DSM 16402, a genome-scale metabolic model of Arthrobacter castelli DSM 16402. It holds 14 reactions and 19 genes.

1. 2,5-dioxopentanoate:NADP+ 5-oxidoreductase (25DOPOX)
   2,5-Dioxopentanoate + H2O + NADP+ <-> 2-Oxoglutarate + 2 H+ + NADPH  (cytosol)
   Genes: g.207043.CDS.1226

2. L-arabinitol:NADP oxidoreductase (ABTOXy)
   L-arabinitol + NADP+ <-> L-arabinose + H+ + NADPH  (cytosol)
   Genes: g.207043.CDS.2464 or g.207043.CDS.812 or g.207043.CDS.281 or g.207043.CDS.1341 or g.207043.CDS.267

3. L-arabinose isomerase (ARAI), EC 5.3.1.4, 5.3.1.5
   L-arabinose <-> L-Ribulose  (cytosol)
   Genes: g.207043.CDS.2298 or g.207043.CDS.1495

4. 2-dehydro-3-deoxygluconokinase (DDGLK), EC 2.7.1.178, 2.7.1.45
   2-Dehydro-3-deoxy-D-gluconate + ATP -> 2-Dehydro-3-deoxy-D-gluconate 6-phosphate + ADP + H+  (cytosol)
   Genes: g.207043.CDS.3300

5. glucuronate isomerase (D-glucuronate) (GUI1), EC 5.3.1.12
   D-glucuronate <-> D-Fructuronate  (cytosol)
   Genes: g.207043.CDS.1273

6. Mannonate oxidoreductase (MANAO), EC 1.1.1.57
   D-Mannonate + NAD+ <-> D-Fructuronate + H+ + NADH  (cytosol)
   Genes: g.207043.CDS.1941

7. glucuronate isomerase (D-galacturonate) (GUI2), EC 5.3.1.12
   D-Galacturonate <-> D-Tagaturonate  (cytosol)
   Genes: g.207043.CDS.1273

8. L-ribulose-5-phosphate 3-epimerase (RB5PE)
   L-Ribulose 5-phosphate <-> L-Xylulose 5-phosphate  (cytosol)
   Genes: g.207043.CDS.1150

9. Ribulose isomerase, irreversible (RBLIi)
   D-ribulose -> D-Arabinose  (cytosol)
   Genes: unknown gene

10. L-ribulose-phosphate 4-epimerase (RBP4E), EC 5.1.3.4
   L-Ribulose 5-phosphate <-> D-xylulose 5-phosphate(2-)  (cytosol)
   Genes: g.207043.CDS.1958

11. Rhamnulokinase (RMK2)
   ATP + L-xylulose <-> ADP + H+ + L-Xylulose 1-phosphate  (cytosol)
   Genes: g.207043.CDS.1516

12. Rhamnulose-1-phosphate aldolase (xylulose-1-phosphate) (RMPA2)
   L-Xylulose 1-phosphate -> Dihydroxyacetone phosphate + glycolaldehyde  (cytosol)
   Genes: g.207043.CDS.4360

13. UDPglucoseNAD+ oxidoreductase (UDPGDr)
   H2O + 2 NAD+ + UDPglucose <-> 3 H+ + 2 NADH + UDP-D-glucuronate  (cytosol)
   Genes: g.207043.CDS.3225 or g.207043.CDS.461

14. xylose isomerase (XYLI1), EC 5.3.1.5
   aldehydo-D-xylose <-> D-xylulose  (cytosol)
   Genes: g.207043.CDS.2406 or g.207043.CDS.751